Novobiocin biosynthesis in Thermus thermophilus (strain HB27 / ATCC BAA-163 / DSM 7039)
Subsystem of Path2Models BMID000000140556, a genome-scale metabolic model of Thermus thermophilus (strain HB27 / ATCC BAA-163 / DSM 7039). It holds 2 reactions and 5 genes.
The model assigns no subsystems; reactions are grouped by the KEGG pathway of their KEGG reaction, so a group may be only a fragment of its pathway. Arrows are two-way because the pipeline did not curate directions.

1. L-tyrosine:2-oxoglutarate aminotransferase, EC 2.6.1.1, 2.6.1.5, 2.6.1.57, 2.6.1.9
   2-oxoglutarate + L-tyrosine zwitterion <=> 3-(4-hydroxyphenyl)pyruvate + L-glutamate  (intracellular)
   Genes: TTC1960 or TTC0060 or TT_P0022 or MetaCyc_GCAT_43_MONOMER

2. Prephenate:NAD+ oxidoreductase(decarboxylating), EC 1.3.1.12, 1.3.1.43, 1.3.1.52
   prephenate + NAD(+) <=> NADH(2-) + CO(2) + 3-(4-hydroxyphenyl)pyruvate  (intracellular)
   Genes: MetaCyc_GCAT_457_MONOMER